A KEGG organism pathway
Organism: Paenibacillus sp. JNUCC32 (Prokaryotes > Bacteria > Bacilli > Paenibacillus)
Projected from a reference pathway through KEGG orthologs, so not all of it need apply to this organism.
Only part of this genome's gene assignments is listed here.

Reactions:
* Succinate <=> Fumarate. Quinone + Succinate <=> Hydroquinone + Fumarate (R02164, EC 1.3.5.1). Catalysed by succinate dehydrogenase flavoprotein subunit: sdhA (JNUCC32_29790); succinate dehydrogenase iron-sulfur subunit: sdhB (JNUCC32_29795); succinate dehydrogenase cytochrome b subunit: JNUCC32_29785.
* Pyruvate => Acetyl-CoA. Acetyl-CoA + Formate <=> CoA + Pyruvate (R00212, EC 2.3.1.54). Catalysed by formate C-acetyltransferase: pflB (JNUCC32_15040).
* Pyruvate => (S)-2-Acetolactate. (S)-2-Acetolactate + CO2 <=> 2 Pyruvate (R00226, EC 2.2.1.6). Catalysed by acetolactate synthase I/II/III large subunit: ilvB (JNUCC32_00275), ilvB (JNUCC32_01550); acetolactate synthase I/III small subunit: ilvN (JNUCC32_00280).
* Butanal => Butanoyl-CoA. Butanal + CoA + NAD+ <=> Butanoyl-CoA + NADH + H+ (R01172, EC 1.2.1.10). Catalysed by acetaldehyde dehydrogenase / alcohol dehydrogenase: adhE (JNUCC32_15045).
* (S)-3-Hydroxybutanoyl-CoA <=> Acetoacetyl-CoA. (S)-3-Hydroxybutanoyl-CoA + NAD+ <=> Acetoacetyl-CoA + NADH + H+ (R01975, EC 1.1.1.35). Catalysed by 3-hydroxyacyl-CoA dehydrogenase: JNUCC32_23755.

The pathway described above: Butanoate metabolism - Paenibacillus sp. JNUCC32
KEGG pathway pajn00650
Class: Metabolism > Carbohydrate metabolism
